One subsystem of AGORA2 Helicobacter pylori F30, a genome-scale metabolic model of Helicobacter pylori F30, version 2.01: 35 reactions and 26 genes.
Reactions are grouped by the subsystem they have in other AGORA2 strains.

1. R07384
   CMP + 2 H+ + Plasmenylethanolamine <=> 1-Alkenyl-2-acylglycerol + CDP-ethanolamine(1-)  (cytoplasm)
   Genes: HPF30_RS04310 or WP_000967142.1

2. Ethanolamine ammonia-lyase, EC 4.3.1.7
   Ethanolamine => Acetaldehyde + Ammonium  (cytoplasm)
   Genes: WP_000893894.1 or HPF30_RS01475

3. glucosamine-1-phosphate N-acetyltransferase, EC 2.3.1.157
   Acetyl-CoA + D-Glucosamine 1-phosphate => N-Acetyl-D-glucosamine 1-phosphate + CoA + H+  (cytoplasm)
   Genes: 866345.4.684_5_4.peg

4. glutamine synthetase (uaaAgld), EC 6.3.1.2
   ATP + Ammonium + Undecaprenyl-diphospho-N-acetylmuramoyl-(N-acetylglucosamine)-L-alanyl-D-glutamyl-L-lysyl-D-alanyl-D-alanine => ADP + H+ + phosphate + Undecaprenyl-diphospho-N-acetylmuramoyl-(N-acetylglucosamine)-L-alanyl-D-glutaminyl-L-lysyl-D-alanyl-D-alanine  (cytoplasm)
   Genes: HPF30_RS04220

5. Hexadecanoyl(palmitoyl)-glycerol-3-phosphate O-acyltransferase
   Glycerol 3-phosphate + fa6coa,Iso-C16:0 CoA Isohexadecanoyl-CoA <=> 1-hexadecanoyl-sn-glycerol 3-phosphate + CoA  (cytoplasm)
   Genes: WP_014534476.1 or (HPF30_RS07135 and HPF30_RS05670)

6. phosphoglucosamine mutase, EC 5.4.2.10
   D-Glucosamine 1-phosphate <=> D-Glucosamine 6-phosphate  (cytoplasm)
   Genes: 866345.4.126_3.peg or 866345.4.1298_3.peg

7. Stearoyl-glycerol-3-phosphate O-acyltransferase
   Glycerol 3-phosphate + Stearoyl-CoA (n-C18:0CoA) => 1-octadecanoyl-sn-glycerol 3-phosphate + CoA  (cytoplasm)
   Genes: WP_014534476.1 or (HPF30_RS07135 and HPF30_RS05670)

8. Tetradecanoyl-CoA(myristoyl)-glycerol-3-phosphate O-acyltransferase
   Glycerol 3-phosphate + Tetradecanoyl-CoA (n-C14:0CoA) <=> 1-tetradecanoyl-sn-glycerol 3-phosphate + CoA  (cytoplasm)
   Genes: WP_014534476.1 or (HPF30_RS07135 and HPF30_RS05670)

9. DTDP-4-Dehydrorhamnose 3, 5-Epimerase, EC 5.1.3.13
   dTDP-4-dehydro-6-deoxy-alpha-D-glucose(2-) => dTDP-4-dehydro-6-deoxy-L-mannose(2-)  (cytoplasm)

10. myristoyl-lipoteichoic acid synthesis (n=24), linked, N-acetylglucosamine substituted, EC 2.7.8.-
   Myristoyllipoteichoic acid (n=24), linked, unsubstituted + 24 UDP-N-acetyl-alpha-D-glucosamine(2-) <=> 24 H+ + Myristoyllipoteichoic acid (n=24), linked, N-acetyl-D-glucosamine + 24 UDP  (cytoplasm)
   Genes: HPF30_RS07595

11. palmitoyl-lipoteichoic acid synthesis (n=24), linked, N-acetylglucosamine substituted, EC 2.7.8.-
   Palmitoyllipoteichoic acid (n=24), linked, unsubstituted + 24 UDP-N-acetyl-alpha-D-glucosamine(2-) <=> 24 H+ + Palmitoyllipoteichoic acid (n=24), linked, N-acetyl-D-glucosamine + 24 UDP  (cytoplasm)
   Genes: HPF30_RS07595

12. stearoyl-lipoteichoic acid synthesis (n=24), linked, N-acetylglucosamine substituted, EC 2.7.8.-
   Stearoyllipoteichoic acid (n=24), linked, unsubstituted + 24 UDP-N-acetyl-alpha-D-glucosamine(2-) <=> 24 H+ + Stearoyllipoteichoic acid (n=24), linked, N-acetyl-D-glucosamine + 24 UDP  (cytoplasm)
   Genes: HPF30_RS07595

13. anteisopentadecanoyl-lipoteichoic acid synthesis (n=24), linked, N-acetylglucosamine substituted, EC 2.7.8.-
   Anteisopentadecanoyllipoteichoic acid (n=24), linked, unsubstituted + 24 UDP-N-acetyl-alpha-D-glucosamine(2-) <=> Anteisopentadecanoyllipoteichoic acid (n=24), linked, N-acetyl-D-glucosamine + 24 H+ + 24 UDP  (cytoplasm)
   Genes: HPF30_RS07595

14. anteisoheptadecanoyl-lipoteichoic acid synthesis (n=24), linked, N-acetylglucosamine substituted, EC 2.7.8.-
   Anteisoheptadecanoyllipoteichoic acid (n=24), linked, unsubstituted + 24 UDP-N-acetyl-alpha-D-glucosamine(2-) <=> Anteisoheptadecanoyllipoteichoic acid (n=24), linked, N-acetyl-D-glucosamine + 24 H+ + 24 UDP  (cytoplasm)
   Genes: HPF30_RS07595

15. isotetradecanoyl-lipoteichoic acid synthesis (n=24), linked, N-acetylglucosamine substituted, EC 2.7.8.-
   Isotetradecanoyllipoteichoic acid (n=24), linked, unsubstituted + 24 UDP-N-acetyl-alpha-D-glucosamine(2-) <=> 24 H+ + Isotetradecanoyllipoteichoic acid (n=24), linked, N-acetyl-D-glucosamine + 24 UDP  (cytoplasm)
   Genes: HPF30_RS07595

16. isopentadecanoyl-lipoteichoic acid synthesis (n=24), linked, N-acetylglucosamine substituted, EC 2.7.8.-
   Isopentadecanoyllipoteichoic acid (n=24), linked, unsubstituted + 24 UDP-N-acetyl-alpha-D-glucosamine(2-) <=> 24 H+ + Isopentadecanoyllipoteichoic acid (n=24), linked, N-acetyl-D-glucosamine + 24 UDP  (cytoplasm)
   Genes: HPF30_RS07595

17. isohexadecanoyl-lipoteichoic acid synthesis (n=24), linked, N-acetylglucosamine substituted, EC 2.7.8.-
   Isohexadecanoyllipoteichoic acid (n=24), linked, unsubstituted + 24 UDP-N-acetyl-alpha-D-glucosamine(2-) <=> 24 H+ + Isohexadecanoyllipoteichoic acid (n=24), linked, N-acetyl-D-glucosamine + 24 UDP  (cytoplasm)
   Genes: HPF30_RS07595

18. isoheptadecanoyl-lipoteichoic acid synthesis (n=24), linked, N-acetylglucosamine substituted, EC 2.7.8.-
   Isoheptadecanoyllipoteichoic acid (n=24), linked, unsubstituted + 24 UDP-N-acetyl-alpha-D-glucosamine(2-) <=> 24 H+ + Isoheptadecanoyllipoteichoic acid (n=24), linked, N-acetyl-D-glucosamine + 24 UDP  (cytoplasm)
   Genes: HPF30_RS07595

19. UDP-N-acetylenolpyruvoylglucosamine reductase, EC 1.1.1.158
   H+ + NADPH + UDP-N-acetyl-3-O-(1-carboxyvinyl)-D-glucosamine => NADP+ + UDP-N-acetylmuramate  (cytoplasm)
   Genes: WP_000894398.1 or HPF30_RS06665

20. UDP-N-acetylmuramoyl-L-alanine synthetase, EC 6.3.2.8
   L-alanine + ATP + UDP-N-acetylmuramate => ADP + H+ + phosphate + UDP-N-acetylmuramoyl-L-alanine  (cytoplasm)
   Genes: HPF30_RS03660 or WP_000897509.1

21. UDP-N-acetylmuramoyl-L-alanyl-D-glutamate synthetase, EC 6.3.2.9
   ATP + D-Glutamate + UDP-N-acetylmuramoyl-L-alanine => ADP + H+ + phosphate + UDP-N-acetylmuramoyl-L-alanyl-D-glutamate  (cytoplasm)
   Genes: HPF30_RS04305 or WP_000703416.1

22. UDP-N-acetylmuramoyl-L-alanyl-D-glutamate:L-lysine ligase
   ATP + L-lysine + UDP-N-acetylmuramoyl-L-alanyl-D-glutamate <=> ADP + H+ + phosphate + UDP-N-acetylmuramoyl-L-alanyl-alpha-D-glutamyl-L-lysine  (cytoplasm)
   Genes: HPF30_RS03025 or WP_000816576.1

23. UDP-N-acetylmuramoyl-L-alanyl-D-glutamyl-meso-2,6-diaminopimelate synthetase, EC 6.3.2.13
   meso-2,6-Diaminoheptanedioate + ATP + UDP-N-acetylmuramoyl-L-alanyl-D-glutamate => ADP + H+ + phosphate + UDP-N-acetylmuramoyl-L-alanyl-D-gamma-glutamyl-meso-2,6-diaminopimelate  (cytoplasm)
   Genes: HPF30_RS07055

24. UDP-N-acetylmuramoyl-L-alanyl-D-glutamyl-meso-2,6-diaminopimeloyl-D-alanyl-D-alanine synthetase, EC 6.3.2.15
   D-Alanyl-D-alanine + ATP + UDP-N-acetylmuramoyl-L-alanyl-D-gamma-glutamyl-meso-2,6-diaminopimelate => ADP + H+ + phosphate + UDP-N-acetylmuramoyl-L-alanyl-D-glutamyl-meso-2,6-diaminopimeloyl-D-alanyl-D-alanine  (cytoplasm)

25. phospho-N-acetylmuramoyl-pentapeptide-transferase (meso-2,6-diaminopimelate), EC 2.7.8.13
   Undecaprenyl phosphate + UDP-N-acetylmuramoyl-L-alanyl-D-glutamyl-meso-2,6-diaminopimeloyl-D-alanyl-D-alanine => Undecaprenyl-diphospho-N-acetylmuramoyl-L-alanyl-D-glutamyl-meso-2,6-diaminopimeloyl-D-alanyl-D-alanine + UMP  (cytoplasm)
   Genes: HPF30_RS04310 or WP_000967142.1

26. UDP-N-acetylglucosamine-N-acetylmuramyl-(pentapeptide)pyrophosphoryl-undecaprenol N-acetylglucosamine transferase, EC 2.4.1.227
   UDP-N-acetyl-alpha-D-glucosamine(2-) + Undecaprenyl-diphospho-N-acetylmuramoyl-L-alanyl-D-glutamyl-meso-2,6-diaminopimeloyl-D-alanyl-D-alanine => H+ + Undecaprenyl-diphospho-N-acetylmuramoyl-(N-acetylglucosamine)-L-ala-D-glu-meso-2,6-diaminopimeloyl-D-ala-D-ala + UDP  (cytoplasm)
   Genes: HPF30_RS01260 or WP_000666580.1

27. glutamine synthetase (uaagmda), EC 6.3.1.2
   ATP + Ammonium + Undecaprenyl-diphospho-N-acetylmuramoyl-(N-acetylglucosamine)-L-ala-D-glu-meso-2,6-diaminopimeloyl-D-ala-D-ala => ADP + H+ + phosphate + Undecaprenyl-diphospho-N-acetylmuramoyl-(N-acetylglucosamine)-L-alanyl-D-glutaminyl-meso-2,6-diaminopimeloyl-D-alanyl-D-alanine  (cytoplasm)
   Genes: HPF30_RS04220

28. Peptidoglycan subunit synthesis
   Peptidoglycan polymer (n-1 subunits) + H+ + Undecaprenyl-diphospho-N-acetylmuramoyl-(N-acetylglucosamine)-L-ala-D-glu-meso-2,6-diaminopimeloyl-D-ala-D-ala => Peptidoglycan polymer (n subunits) + CO2 + Undecaprenyl diphosphate  (cytoplasm)
   Genes: HPF30_RS03785

29. undecaprenyl-diphosphatase, EC 3.6.1.27
   H2O + Undecaprenyl diphosphate => H+ + phosphate + Undecaprenyl phosphate  (cytoplasm)

30. UDP-N-acetylglucosamine:undecaprenylphosphate N-acetylglucosamine -1-phosphate transferase, EC 2.7.8.33
   UDP-N-acetyl-alpha-D-glucosamine(2-) + Undecaprenyl phosphate => UMP + Undecaprenyl diphospho N-acetyl-glucosamine  (cytoplasm)
   Genes: HPF30_RS07595

31. phospho-N-acetylmuramoyl-pentapeptide-transferase (gamma-glutamate), EC 2.7.8.13
   UDP-N-acetylmuramoyl-L-alanyl-gamma-D-glutamyl-L-lysyl-D-alanyl-D-alanine + Undecaprenyl phosphate => Undecaprenyl-diphospho-N-acetylmuramoyl-L-alanyl-gamma-D-glutamyl-L-lysyl-D-alanyl-D-alanine + UMP  (cytoplasm)
   Genes: WP_000967142.1 or HPF30_RS04310

32. UDP-N-acetylglucosamine-N-acetylmuramyl-(pentapeptide)pyrophosphoryl-undecaprenol N-acetylglucosamine transferase, EC 2.4.1.227
   Undecaprenyl-diphospho-N-acetylmuramoyl-L-alanyl-gamma-D-glutamyl-L-lysyl-D-alanyl-D-alanine + UDP-N-acetyl-alpha-D-glucosamine(2-) => H+ + Undecaprenyl-diphospho-N-acetylmuramoyl-(N-acetylglucosamine)-L-alanyl-gamma-D-glutamyl-L-lysyl-D-alanyl-D-alanine + UDP  (cytoplasm)
   Genes: WP_000666580.1 or HPF30_RS01260

33. glutamine synthetase (uaaGgla), EC 6.3.1.2
   ATP + Ammonium + Undecaprenyl-diphospho-N-acetylmuramoyl-(N-acetylglucosamine)-L-alanyl-gamma-D-glutamyl-L-lysyl-D-alanyl-D-alanine => ADP + H+ + phosphate + Undecaprenyl-diphospho-N-acetylmuramoyl-(N-acetylglucosamine)-L-alanyl-D-isoglutaminyl-L-lysyl-D-alanyl-D-alanine  (cytoplasm)
   Genes: HPF30_RS04220

34. Undecaprenyl diphosphate synthase, EC 2.5.1.31
   Farnesyl diphosphate + 8 Isopentenyl diphosphate => 8 Diphosphate + Undecaprenyl diphosphate  (cytoplasm)
   Genes: HPF30_RS00910

35. URFGTT, EC 2.1.1.-
   2-Octaprenyl-6-methoxy-1,4-benzoquinone + S-Adenosyl-L-methionine => 2-Octaprenyl-3-methyl-6-methoxy-1,4-benzoquinone + S-Adenosyl-L-homocysteine + H+  (cytoplasm)
   Genes: 866345.4.1439_13.peg

Subsystem: Cell wall biosynthesis